Lreu_DSM200016 (Lactobacillus_reuteri_MM41A_GEM): genome-scale metabolic model of Limosilactobacillus reuteri

The model has 1040 reactions, 922 metabolites and 986 genes. Metabolites by compartment: cytosol 773, extracellular space 105, default 44.
The model file names no subsystems; reactions are grouped by the subsystem or pathway that their identifiers have in BiGG, VMH, KEGG or MetaCyc, so a group may be only a fragment of its pathway.

Subsystems (reactions, genes):
- Transport: 111, 205
- Reactions with no subsystem: 108, 132
- Exchange and demand reactions: 105, 0
- Cofactor and Prosthetic Group Biosynthesis: 100, 106
- Nucleotide Salvage Pathway: 89, 73
- Cell Envelope Biosynthesis: 87, 38
- Alternate Carbon Metabolism: 56, 98
- Transport, extracellular: 40, 23
- Membrane Lipid Metabolism: 25, 26
- Glycerophospholipid metabolism: 25, 11
- Purine and Pyrimidine Biosynthesis: 25, 38
- tRNA charging: 19, 24
- Methionine Metabolism: 17, 21
- Tyrosine, Tryptophan, and Phenylalanine Metabolism: 16, 24
- Amino Acid Metabolism: 15, 13
- Arginine and proline metabolism: 15, 23
- Threonine and Lysine Metabolism: 15, 25
- Glycolysis / Gluconeogenesis: 12, 46
- Folate Metabolism: 11, 15
- Pentose phosphate pathway: 8, 15
- Oxidative Phosphorylation: 8, 15
- Alanine and Aspartate Metabolism: 7, 11
- Sterol Biosynthesis: 7, 5
- Citric Acid Cycle: 6, 12
- Glycine and Serine Metabolism: 6, 12
- Peptidoglycan Metabolism: 6, 4
- Pyruvate metabolism: 5, 20
- Carbohydrates and related molecules: 4, 3
- Cysteine Metabolism: 4, 8
- Purine metabolism: 4, 7
- Anaplerotic Reactions: 4, 8
- Riboflavin metabolism: 3, 5
- Butanoate metabolism: 3, 1
- Nucleotide Metabolism: 3, 5
- Glycerolipid metabolism: 3, 9
- Nitrogen metabolism: 3, 5
- Methylglyoxal Metabolism: 3, 6
- Membrane bioenergetics: 3, 8
- Fatty Acid Metabolism: 3, 1
- Pyrimidine metabolism: 3, 2
- Valine, leucine and isoleucine degradation: 3, 4
- Porphyrin and chlorophyll metabolism: 3, 4
- Valine, leucine, and isoleucine metabolism: 2, 7
- Carbohydrate Metabolism: 2, 3
- Nucleotides and nucleic acids: 2, 3
- Vitamins and Cofactor Biosynthesis: 2, 2
- Thiamine metabolism: 2, 4
- Amino acids and related molecules: 2, 3
- Cholesterol metabolism: 2, 3
- Teichoic acid biosynthesis: 2, 2
- Galactose metabolism: 2, 2
- Lipopolysaccharide Biosynthesis / Recycling: 2, 2
- Glutamate metabolism: 2, 4
- Histidine metabolism: 2, 4
- Starch and sucrose metabolism: 2, 7
- Transport of unknown mechanism: 1, 0
- IMP Biosynthesis: 1, 3
- 1 2 Propanediol Catabolism: 1, 2
- Peptidoglycan biosynthesis: 1, 2
- Coenzymes and prosthetic groups: 1, 1
- ATP-driven transport: 1, 2
- Biomass and maintenance functions: 1, 2
- Transport, Inner Membrane: 1, 16
- Benzoate degradation: 1, 2
- Folate biosynthesis: 1, 1
- Putative Transporters: 1, 1
- Glyoxylate Metabolism: 1, 1
- Nicotinate and nicotinamide metabolism: 1, 2
- TCA cycle: 1, 1
- Aromatic Compounds Degradation, Nicotinic acid pathway: 1, 1
- Fructose and mannose metabolism: 1, 1
- PEP-dependent transporter: 1, 8
- Selenoamino acid metabolism: 1, 3
- Transport, Outer Membrane Porin: 1, 1
- Tryptophan metabolism: 1, 3
- Polyprenyl Metabolism: 1, 1

Biomass reaction Biomass equation LLA specific: 0.0064 capsular polysaccharide linkage unit LRE specific [default] + 0.00074 DNA composition lactis specific [cytosol] + 0.00015 Lipoteichoic acid n16 with 0 38 ala and 062 gal [cytosol] + 0.119 Peptidoglycan [cytosol] + 0.004201 Protein for biomass lactis specific v3 [cytosol] + 0.00329 RNA biosynthesis lactis [cytosol] + 39.4 ATP [cytosol] + 0.000138 Cardiolipin lactis specific [cytosol] + 0.0002 Coenzyme A [cytosol] + 9.6e-05 Diglucosyl 1 2 diacylglycerol [cytosol] + 39.4 H2O [cytosol] + 1.3e-05 1 lysyl phosphatidyl glycerol LRE specific [default] + 1.3e-05 Monoglucosyl 1 2 diacylglycerol [cytosol] + 0.002 Nicotinamide adenine dinucleotide [cytosol] + 6.1e-05 Phospatidylglycerol Lactis specific [cytosol] + 1e-05 5,6,7,8-Tetrahydrofolate [cytosol] + 1e-05 Thiamine diphosphate [cytosol] + 0.0002 Undecaprenyl diphosphate [cytosol] => 39.4 ADP [cytosol] + 39.4 H+ [cytosol] + 39.4 Phosphate [cytosol]

Biomass reaction Biomass equation LLA specific: 0.0064 capsular polysaccharide linkage unit LRE specific [default] + 0.00074 DNA composition lactis specific [cytosol] + 0.00015 Lipoteichoic acid n16 with 0 38 ala and 062 gal [cytosol] + 0.119 Peptidoglycan [cytosol] + 0.004201 Protein for biomass lactis specific v3 [cytosol] + 0.00329 RNA biosynthesis lactis [cytosol] + 0.000138 Cardiolipin lactis specific [cytosol] + 0.0002 Coenzyme A [cytosol] + 9.6e-05 Diglucosyl 1 2 diacylglycerol [cytosol] + H2O [cytosol] + 1.3e-05 1 lysyl phosphatidyl glycerol LRE specific [default] + 1.3e-05 Monoglucosyl 1 2 diacylglycerol [cytosol] + 0.002 Nicotinamide adenine dinucleotide [cytosol] + 6.1e-05 Phospatidylglycerol Lactis specific [cytosol] + 1e-05 5,6,7,8-Tetrahydrofolate [cytosol] + 1e-05 Thiamine diphosphate [cytosol] + 0.0002 Undecaprenyl diphosphate [cytosol] =>